Model Exported from COBRA Toolbox (emilpaulitz/PCM): Glycine, serine and threonine metabolism
Organism: an organism or community that the file does not name
15 reactions and 22 genes.

- Adenosine 5-triphosphate + Aspartate -> Adenosine 5-diphosphate + Aspartyl-4-phosphate in the chloroplast. ATP:L-aspartate 4-phosphotransferase (EC 2.7.2.4), encoded by LOC100835243 or LOC100835465 or lcl_NC_016132.3_prot_XP_003564987.1_8052.
- NADP+ + Orthophosphate + Aspartate 4-semialdehyde <-> NADPH + H+, proton + Aspartyl-4-phosphate in the chloroplast. L-Aspartate-4-semialdehyde:NADP+ oxidoreductase (phosphorylating) (EC 1.2.1.11), no gene assigned.
- NAD+ + 3-Phosphoglycerate <-> NADH + H+, proton + 3-Phosphohydroxypyruvate in the chloroplast. 3-Phospho-D-glycerate:NAD+ 2-oxidoreductase (EC 1.1.1.95), encoded by LOC100837751 or LOC100841053 or lcl_NC_016135.3_prot_XP_003580703.1_3125.
- NAD+ + Homoserine <-> NADH + H+, proton + Aspartate 4-semialdehyde in the chloroplast. L-Homoserine:NAD+ oxidoreductase (EC 1.1.1.3), encoded by LOC100835243.
- NADP+ + Homoserine <-> NADPH + H+, proton + Aspartate 4-semialdehyde in the chloroplast. L-homoserine:NADP+ oxidoreductase (EC 1.1.1.3), encoded by LOC100835243.
- H2O, water + O2, oxygen + H+, proton + Aminoacetone -> Ammonia + Hydrogen peroxide + Methylglyoxal in the chloroplast. aminoacetone:oxygen oxidoreductase(deaminating) (EC 1.4.3.21, 1.4.3.4), encoded by lcl_NC_011032.1_prot_YP_002000495.1_29 or lcl_NC_016133.3_prot_XP_024317467.1_3604. Evidence and GPR from Uniprot or BRENDA
- Pyruvate + Serine + H+, proton <-> L-Alanine + Hydroxypyruvate in the chloroplast. L-serine:pyruvate aminotransferase (EC 2.6.1.51), encoded by Potri.001G253300 or Potri.009G047700. Evidence and GPR from Uniprot or BRENDA
- alpha-Ketoglutarate, 2-Oxoglutarate + O-Phosphoserine <-> Glutamate + 3-Phosphohydroxypyruvate in the chloroplast. 3-Phosphoserine:2-oxoglutarate aminotransferase (EC 2.6.1.52), no gene assigned.
- 2-Phosphoglycerate <-> 3-Phosphoglycerate in the chloroplast. D-phosphoglycerate 2,3-phosphomutase (EC 5.4.2.11, 5.4.2.12), encoded by lcl_NC_016133.3_prot_XP_003570632.1_8231.
- Adenosine 5-triphosphate + Homoserine -> Adenosine 5-diphosphate + H+, proton + O-Phosphohomoserine in the chloroplast. H-Ser kinase (EC 2.7.1.39), encoded by LOC100833277. KEGG R01771.
- H2O, water + O-Phosphohomoserine -> Orthophosphate + L-Threonine in the chloroplast. O-phospho-L-homoserine phosphate-lyase (adding water;L-threonine-forming) (EC 4.2.3.1), encoded by LOC100826132 or LOC100839814.
- L-Threonine <-> Glycine + Acetaldehyde in the chloroplast. L-threonine acetaldehyde-lyase (glycine-forming) (EC 4.1.2.48, 4.1.2.5), encoded by Potri.013G046400 or Potri.019G018500. Evidence and GPR from Uniprot or BRENDA
- H2O, water + O-Phosphoserine -> Orthophosphate + Serine in the chloroplast. O-phospho-L-serine phosphohydrolase (EC 3.1.3.3), encoded by LOC100837518 or LOC100846637.
- Serine + Indoleglycerol phosphate -> H2O, water + L-Tryptophan + 2 H+, proton + Glyceraldehyde 3-phosphate in the chloroplast. L-serine hydro-lyase [adding 1-C-(indol-3-yl)glycerol 3-phosphate; L-tryptophan and glyceraldehyde-3-phosphate-forming] (EC 4.2.1.20), encoded by (At3g54640 and lcl_NC_016133.3_prot_XP_003573351.1_2027) or (At3g54640 and lcl_NC_016133.3_prot_XP_003573351.1_2027).
- Serine + Homocysteine <-> H2O, water + Cystathionine in the chloroplast. L-serine hydro-lyase (adding homocysteine; L-cystathionine-forming) (EC 4.2.1.22), encoded by lcl_NC_016132.3_prot_XP_003568980.1_589 or lcl_NC_016133.3_prot_XP_003572603.1_6298. Evidence and GPR from Uniprot or BRENDA